Model Exported from COBRA Toolbox (Rimmi-K/chkn26): Transport, Outer Membrane Porin
Organism: an organism or community that the file does not name
1 reaction.
The model file names no subsystems; reactions are grouped by the subsystem or pathway that their identifiers have in BiGG, VMH, KEGG or MetaCyc, so a group may be only a fragment of its pathway.

Boundary reactions, extracellular Space, leaves the system: Glycine betaine.